# Glycerophospholipid metabolism - Halomonas sp. SF2003
KEGG pathway haf00564
Organism: Halomonas sp. SF2003 (Prokaryotes > Bacteria > other Gammaproteobacteria > Halomonas)
Derived from the reference map by orthology, which does not show that the pathway is active here.
Class: Metabolism > Lipid metabolism

[Phosphatidylcholine (PC) biosynthesis, PE => PC (module M00091, complete in this genome)]
1. Phosphatidylethanolamine => Phosphatidyl-N-methylethanolamine. S-Adenosyl-L-methionine + Phosphatidylethanolamine <=> S-Adenosyl-L-homocysteine + Phosphatidyl-N-methylethanolamine (R02056, EC 2.1.1.17). Catalysed by phosphatidylethanolamine/phosphatidyl-N-methylethanolamine N-methyltransferase: C8233_13780.
2. Phosphatidyl-N-methylethanolamine => Phosphatidyl-N-dimethylethanolamine. S-Adenosyl-L-methionine + Phosphatidyl-N-methylethanolamine <=> S-Adenosyl-L-homocysteine + Phosphatidyl-N-dimethylethanolamine (R03424, EC 2.1.1.71). Catalysed by phosphatidylethanolamine/phosphatidyl-N-methylethanolamine N-methyltransferase: C8233_13780.
3. Phosphatidyl-N-dimethylethanolamine => Phosphatidylcholine. S-Adenosyl-L-methionine + Phosphatidyl-N-dimethylethanolamine <=> S-Adenosyl-L-homocysteine + Phosphatidylcholine (R01320, EC 2.1.1.71). Catalysed by phosphatidylethanolamine/phosphatidyl-N-methylethanolamine N-methyltransferase: C8233_13780.

[Phosphatidylethanolamine (PE) biosynthesis, PA => PS => PE (module M00093, complete in this genome)]
1. Phosphatidate => CDP-diacylglycerol. CTP + Phosphatidate <=> Diphosphate + CDP-diacylglycerol (R01799, EC 2.7.7.41). Catalysed by phosphatidate cytidylyltransferase: C8233_12950.
2. CDP-diacylglycerol => Phosphatidylserine. CDP-diacylglycerol + L-Serine <=> CMP + Phosphatidylserine (R01800, EC 2.7.8.8). Catalysed by CDP-diacylglycerol---serine O-phosphatidyltransferase: pssA (C8233_12380).
3. Phosphatidylserine => Phosphatidylethanolamine. Phosphatidylserine <=> Phosphatidylethanolamine + CO2 (R02055, EC 4.1.1.65). Catalysed by phosphatidylserine decarboxylase: psd (C8233_05790).

[Further reactions]
  1,2-Diacyl-sn-glycerol => Phosphatidate. ATP + 1,2-Diacyl-sn-glycerol <=> ADP + Phosphatidate (R02240, EC 2.7.1.107). Catalysed by diacylglycerol kinase (ATP): C8233_13420.
  Phosphatidylcholine => 1-Acyl-sn-glycero-3-phosphocholine. Phosphatidylcholine + H2O <=> 1-Acyl-sn-glycero-3-phosphocholine + Fatty acid (R01315, EC 3.1.1.4). Catalysed by phospholipase A1/A2: C8233_14800.
  Phosphatidylcholine => 2-Acyl-sn-glycero-3-phosphocholine. Phosphatidylcholine + H2O <=> 2-Acyl-sn-glycero-3-phosphocholine + Fatty acid (R01316, EC 3.1.1.32). Catalysed by phospholipase A1/A2: C8233_14800.
  sn-Glycero-3-phosphocholine => sn-Glycerol 3-phosphate + Choline. sn-Glycero-3-phosphocholine + H2O <=> Choline + sn-Glycerol 3-phosphate (R01030, EC 3.1.4.46). Catalysed by glycerophosphoryl diester phosphodiesterase: C8233_07975, C8233_08515.
  sn-Glycerol 3-phosphate <=> Glycerone phosphate. sn-Glycerol 3-phosphate + NAD+ <=> Glycerone phosphate + NADH + H+ (R00842, EC 1.1.1.94). Catalysed by glycerol-3-phosphate dehydrogenase (NAD(P)+): C8233_06115.
  1-Acyl-sn-glycerol 3-phosphate => Phosphatidate. Phosphatidate + CoA <=> 1-Acyl-sn-glycerol 3-phosphate + Acyl-CoA (R02241, EC 2.3.1.51). Catalysed by 1-acyl-sn-glycerol-3-phosphate acyltransferase: C8233_12085.
  sn-Glycerol 3-phosphate <=> Glycerone phosphate. sn-Glycerol 3-phosphate + NADP+ <=> Glycerone phosphate + NADPH + H+ (R00844, EC 1.1.1.94). Catalysed by glycerol-3-phosphate dehydrogenase (NAD(P)+): C8233_06115.
  sn-Glycerol 3-phosphate <=> Glycerone phosphate. sn-Glycerol 3-phosphate + FAD <=> Glycerone phosphate + FADH2 (R00848, EC 1.1.5.3). Catalysed by glycerol-3-phosphate dehydrogenase: C8233_16590.
  sn-Glycerol 3-phosphate => 1-Acyl-sn-glycerol 3-phosphate. sn-Glycerol 3-phosphate + Acyl-CoA <=> 1-Acyl-sn-glycerol 3-phosphate + CoA (R00851, EC 2.3.1.15). Catalysed by glycerol-3-phosphate O-acyltransferase: C8233_13830.
  sn-Glycerol 3-phosphate => 1-Acyl-sn-glycerol 3-phosphate. Acyl phosphate + sn-Glycerol 3-phosphate <=> 1-Acyl-sn-glycerol 3-phosphate + Orthophosphate (R12241, EC 2.3.1.275). Catalysed by acyl phosphate:glycerol-3-phosphate acyltransferase: C8233_13500.
  Phosphatidylserine => 2-Acyl-sn-glycero-3-phosphoserine. Phosphatidylserine + H2O <=> 2-Acyl-sn-glycero-3-phosphoserine + Fatty acid (R04034, EC 3.1.1.32). Catalysed by phospholipase A1/A2: C8233_14800.
  Ethanolamine <=> Acetaldehyde. Ethanolamine <=> Acetaldehyde + Ammonia (R00749, EC 4.3.1.7). Catalysed by ethanolamine ammonia-lyase large subunit: C8233_17235; ethanolamine ammonia-lyase small subunit: C8233_17240.
  Phosphatidylethanolamine => 1-Acyl-sn-glycero-3-phosphoethanolamine. Phosphatidylethanolamine + H2O <=> 1-Acyl-sn-glycero-3-phosphoethanolamine + Fatty acid (R02053, EC 3.1.1.4). Catalysed by phospholipase A1/A2: C8233_14800.
  sn-Glycero-3-phosphoethanolamine => Ethanolamine + sn-Glycerol 3-phosphate. sn-Glycero-3-phosphoethanolamine + H2O <=> Ethanolamine + sn-Glycerol 3-phosphate (R01470, EC 3.1.4.46). Catalysed by glycerophosphoryl diester phosphodiesterase: C8233_07975, C8233_08515.
  Phosphatidylethanolamine => 2-Acyl-sn-glycero-3-phosphoethanolamine. Phosphatidylethanolamine + H2O <=> 2-Acyl-sn-glycero-3-phosphoethanolamine + Fatty acid (R02054, EC 3.1.1.32). Catalysed by phospholipase A1/A2: C8233_14800.
  CDP-diacylglycerol => Phosphatidylglycerophosphate. CDP-diacylglycerol + sn-Glycerol 3-phosphate <=> CMP + Phosphatidylglycerophosphate (R01801, EC 2.7.8.5). Catalysed by CDP-diacylglycerol---glycerol-3-phosphate 3-phosphatidyltransferase: pgsA (C8233_15830).
  Phosphatidylglycerophosphate => Phosphatidylglycerol. Phosphatidylglycerophosphate + H2O <=> Phosphatidylglycerol + Orthophosphate (R02029, EC 3.1.3.27). Catalysed by phosphatidylglycerophosphatase A: C8233_15725.
  Phosphatidylglycerol => Cardiolipin. 2 Phosphatidylglycerol <=> Cardiolipin + Glycerol (R07390, EC 2.7.8.-). Catalysed by cardiolipin synthase A/B: cls (C8233_01285), C8233_13835.

[Modules complete in this genome]
  Phosphatidylcholine (PC) biosynthesis, PE => PC (M00091)
  Phosphatidylethanolamine (PE) biosynthesis, PA => PS => PE (M00093)
